Glycolysis / Gluconeogenesis in an organism or community that the file does not name
Subsystem of bin_38 (msysbio/microbetag), a genome-scale metabolic model of an organism or community that the file does not name. It holds 16 reactions and 18 genes.
The model file names no subsystems; reactions are grouped by the subsystem or pathway that their identifiers have in BiGG, VMH, KEGG or MetaCyc, so a group may be only a fragment of its pathway.

1. D-Glyceraldehyde-3-phosphate:NAD+ oxidoreductase(phosphorylating), EC 1.2.1.12, 1.2.1.59
   NAD + Phosphate + Glyceraldehyde3-phosphate <=> 1,3-Bisphospho-D-glycerate + NADH + H+  (cytosol)
   Genes: bin_38.peg.632

2. ATP:3-phospho-D-glycerate 1-phosphotransferase, EC 2.7.2.3
   3-Phosphoglycerate + ATP <=> ADP + 1,3-Bisphospho-D-glycerate  (cytosol)
   Genes: bin_38.peg.637

3. beta-D-Glucose 6-phosphate ketol-isomerase, EC 5.3.1.9
   beta-D-Glucose 6-phosphate <=> D-fructose-6-phosphate  (cytosol)
   Genes: bin_38.peg.2318

4. (S)-Lactate:NAD+ oxidoreductase, EC 1.1.1.27
   NAD + L-Lactate <=> NADH + Pyruvate + H+  (cytosol)
   Genes: bin_38.peg.1194

5. ATP:pyruvate 2-O-phosphotransferase, EC 2.7.1.40
   ATP + Pyruvate => ADP + Phosphoenolpyruvate + H+  (cytosol)
   Genes: bin_38.peg.639

6. 2-phospho-D-glycerate hydro-lyase (phosphoenolpyruvate-forming), EC 4.2.1.11
   2-Phospho-D-glycerate <=> H2O + Phosphoenolpyruvate  (cytosol)
   Genes: bin_38.peg.203

7. pyruvate:thiamin diphosphate acetaldehydetransferase (decarboxylating), EC 1.2.4.1, 2.2.1.6, 4.1.1.1
   Pyruvate + TPP + H+ => CO2 + 2-Hydroxyethyl-ThPP  (cytosol)
   Genes: bin_38.peg.942 or (bin_38.peg.527 and bin_38.peg.528)

8. 2-(alpha-Hydroxyethyl)thiamine diphosphate:lipoamide, EC 1.2.4.1
   2-Hydroxyethyl-ThPP + Lipoamide <=> S-Acetyldihydrolipoamide + TPP  (cytosol)
   Genes: bin_38.peg.942

9. acetyl-CoA:enzyme N6-(dihydrolipoyl)lysine S-acetyltransferase, EC 2.3.1.12
   Acetyl-CoA + Dihydrolipoamide <=> CoA + S-Acetyldihydrolipoamide  (cytosol)
   Genes: bin_38.peg.1730

10. D-glyceraldehyde-3-phosphate aldose-ketose-isomerase, EC 5.3.1.1
   Glyceraldehyde3-phosphate <=> Glycerone-phosphate  (cytosol)
   Genes: bin_38.peg.162

11. 2-Phospho-D-glycerate 2,3-phosphomutase, EC 5.4.2.1, 5.4.2.11, 5.4.2.12
   2-Phospho-D-glycerate <=> 3-Phosphoglycerate  (cytosol)
   Genes: bin_38.peg.459

12. Ethanol:NAD+ oxidoreductase, EC 1.1.1.1, 1.1.1.71
   Ethanol + NAD <=> NADH + H+ + Acetaldehyde  (cytosol)
   Genes: bin_38.peg.1495 or bin_38.peg.2915

13. Acetaldehyde:NAD+ oxidoreductase, EC 1.2.1.3, 1.2.1.5
   H2O + NAD + Acetaldehyde => NADH + Acetate + 2 H+  (cytosol)
   Genes: bin_38.peg.2313

14. Acetate:CoA ligase (AMP-forming), EC 6.2.1.1
   ATP + CoA + Acetate => PPi + AMP + Acetyl-CoA + H+  (cytosol)
   Genes: bin_38.peg.1368

15. Acetaldehyde:NADP+ oxidoreductase, EC 1.2.1.3, 1.2.1.4, 1.2.1.5
   H2O + NADP + Acetaldehyde <=> NADPH + Acetate + 2 H+  (cytosol)
   Genes: bin_38.peg.2234

16. alpha-D-Glucose 1-phosphate 1,6-phosphomutase, EC 5.4.2.2, 5.4.2.5
   Glucose-1-phosphate <=> D-glucose-6-phosphate  (cytosol)
   Genes: bin_38.peg.1669

Genes: bin_38.peg.942, bin_38.peg.639, bin_38.peg.632, bin_38.peg.2313, bin_38.peg.2318, bin_38.peg.1194, bin_38.peg.162, bin_38.peg.1730, bin_38.peg.637, bin_38.peg.459, bin_38.peg.1495, bin_38.peg.2915, bin_38.peg.527, bin_38.peg.528, bin_38.peg.203, bin_38.peg.1368, bin_38.peg.1669, bin_38.peg.2234